Alternate Carbon source in an organism or community that the file does not name
Subsystem of SRR9274971.asm1 (Gibbons-Lab/2021_microbiome_course_data), a genome-scale metabolic model of an organism or community that the file does not name. It holds 3 reactions and 5 genes.
The model file names no subsystems; reactions are grouped by the subsystem or pathway that their identifiers have in BiGG, VMH, KEGG or MetaCyc, so a group may be only a fragment of its pathway.

1. D Galactosamine transport via PEPPyr  periplasm (GALAMPTSpp)
   D Galactosamine C6H13NO5 [periplasm] + Phosphoenolpyruvate [cytosol] => D Galactosamine 6 phosphate C6H14NO8P [cytosol] + Pyruvate [cytosol]
   Genes: k141_1009_4 and k141_129_1 and k141_129_2

2. N Acetyl D Galactosamine 6 phosphate isomerase (GALAM6PISO), EC 5.3.1.-
   D Galactosamine 6 phosphate C6H14NO8P + H2O => Ammonium + D-Tagatose 6-phosphate  (cytosol)
   Genes: k141_129_3

3. Raffinose hydrolase (RAFHpp), EC 3.2.1.26
   H2O + Raffinose => D-Fructose + Melibiose  (periplasm)
   Genes: k141_6_297